One subsystem of pig_core (SizheQiu/PigGEM2025), a genome-scale metabolic model of an organism or community that the file does not name: 7 reactions and 65 genes.
The model file names no subsystems; reactions are grouped by the subsystem or pathway that their identifiers have in BiGG, VMH, KEGG or MetaCyc, so a group may be only a fragment of its pathway.

- 2-Oxoglutarate + L-Phenylalanine <-> L-Glutamate + Phenylpyruvate in the mitochondrion. L-Phenylalanine:2-oxoglutarate aminotransferase, mitochondria (EC 2.6.1.1, 2.6.1.5, 2.6.1.57), encoded by XP_003126932.3 or NP_999093.1.
- H+ + L-Phenylalanine -> CO2 + Phenethylamine in the cytosol. L-Phenylalanine carboxy-lyase (EC 4.1.1.28, 4.1.1.53), encoded by XP_020951407.1 or XP_001925377.2 or XP_020919589.1 or XP_020919588.1 or XP_020919587.1 or XP_020919586.1.
- H2O + O2 + Phenethylamine -> Hydrogen peroxide + Ammonium + Phenylacetaldehyde in the cytosol. Phenethylamine oxidase (EC 1.4.3.21, 1.4.3.22, 1.4.3.4), encoded by NP_001001864.1 or XP_013841525.2 or NP_001001640.1 or XP_020935191.1 or XP_005673626.1 or NP_001001640.1 or NP_001001864.1 or XP_013841525.2 or XP_020935191.1 or XP_005673626.1 or XP_020934345.1 or XP_020934344.1 or XP_020934343.1 or XP_020934342.1 or XP_003134601.1 or XP_003131441.2 or XP_020922632.1 or XP_020922633.1 or XP_020922634.1.
- H2O + NADP+ + Phenylacetaldehyde -> 2 H+ + NADPH + Phenylacetic acid in the cytosol. Aldehyde dehydrogenase (phenylacetaldehyde, NADP) (EC 1.2.1.19, 1.2.1.5), encoded by XP_020938397.1 or XP_020938396.1 or XP_020938395.1 or XP_020938394.1 or XP_013849471.2 or XP_020935789.1 or XP_020935785.1 or XP_020935783.1 or XP_020935782.1 or NP_001302522.1 or XP_003132080.1 or XP_020923604.1 or XP_013836817.1 or XP_003132080.1 or XP_020923604.1 or XP_013836817.1 or XP_020935785.1 or XP_020935783.1 or XP_020935782.1 or NP_001302522.1 or XP_020938397.1 or XP_020938396.1 or XP_020938395.1 or XP_020938394.1 or XP_013849471.2 or XP_020935789.1 or XP_013836817.1 or XP_003132080.1 or XP_020923604.1 or XP_020935785.1 or XP_020935783.1 or XP_020935782.1 or XP_020938397.1 or XP_020938396.1 or XP_020938395.1 or XP_020938394.1 or XP_013849471.2 or NP_001302522.1 or XP_020935789.1 or XP_020954233.1 or XP_003353634.1 or XP_020950265.1 or XP_020950257.1 or XP_020920570.1 or NP_001038076.1 or XP_020950268.1.
- Glycine + Phenylacetyl-CoA -> CoA + H+ + Phenylacetylglycine in the mitochondrion. Glycine N-phenylacetyltransferase (EC 2.3.1.13, 2.3.1.192), encoded by XP_020938658.1 or XP_020938657.1 or XP_013849756.2 or XP_020938665.1 or XP_020938664.1 or XP_003122754.4 or XP_020938663.1 or XP_020938662.1 or XP_020938659.1 or XP_020938660.1 or XP_013849757.2 or XP_003480745.2.
- H2O + O2 + L-Phenylalanine -> Hydrogen peroxide + Ammonium + Phenylpyruvate in the cytosol. L-Phenylalanine oxidase (EC 1.4.3.2), encoded by XP_005661217.1 or XP_020953364.1 or XP_020950423.1 or XP_020950422.1 or XP_020950421.1 or XP_013854129.1 or XP_005664811.1 or XP_005664810.1 or XP_003481945.2.
- O2 + Phenylpyruvate -> 2-Hydroxyphenylacetate + CO2 in the cytosol. Phenylpyruvate:oxygen oxidoreductase (hydroxylating,decarboxylating) (EC 1.13.11.27), encoded by NP_001335893.1 or XP_020927832.1.

Subsystem: Phenylalanine metabolism